One subsystem of AGORA2 Parabacteroides sp HGS0025, a genome-scale metabolic model of Parabacteroides sp HGS0025, version 2.01: 4 reactions and 6 genes.
Reactions are grouped by the subsystem they have in other AGORA2 strains.

1. Glycolate dehydrogenase (NAD), EC 1.1.1.26
   glyoxylate + H+ + NADH → glycolate + NAD+  (cytoplasm)
   Genes: HMPREF1212_RS20875 or HMPREF1212_RS07100

2. Glycolate Dehydrogenase (NADP), EC 1.1.1.79
   glyoxylate + H+ + NADPH → glycolate + NADP+  (cytoplasm)
   Genes: HMPREF1212_RS20875 or HMPREF1212_RS07100 or HMPREF1212_RS20875 or HMPREF1212_RS07100

3. hydroxypyruvate isomerase, EC 5.3.1.22
   3-hydroxypyruvate ⇌ 2-Hydroxy-3-oxopropanoate  (cytoplasm)
   Genes: HMPREF1212_RS21700

4. Phosphoglycolate Phosphatase, EC 3.1.3.18
   2-phosphonatoglycolate(3-) + H2O → glycolate + phosphate  (cytoplasm)
   Genes: HMPREF1212_RS15220 or HMPREF1212_RS23690 or HMPREF1212_RS13035

Genes: HMPREF1212_RS20875, HMPREF1212_RS07100, HMPREF1212_RS21700, HMPREF1212_RS15220, HMPREF1212_RS23690, HMPREF1212_RS13035

Subsystem: Glyoxylate and dicarboxylate metabolism